CMP-legionaminate biosynthesis I in an organism or community that the file does not name
Subsystem of filtered-Reactions.tbl (DriesClose/Validation-PaRMMoSaHN), a genome-scale metabolic model of an organism or community that the file does not name. It holds 3 reactions and 2 genes.

- L-Glutamine + D-fructose-6-phosphate <-> L-Glutamate + D-Glucosamine phosphate in the cytosol. L-glutamine:D-fructose-6-phosphate isomerase (deaminating) (EC 2.6.1.16, 5.3.1.19), encoded by OCPOBL_27280.
- L-Glutamine + 6-O-phosphonato-beta-D-fructofuranose <-> L-Glutamate + D-Glucosamine phosphate in the cytosol. L-glutamine:D-fructose-6-phosphate isomerase (deaminating) (EC 2.6.1.16, 5.3.1.19), encoded by OCPOBL_27280.
- D-Glucosamine1-phosphate <-> D-Glucosamine phosphate in the cytosol. D-Glucosamine 1-phosphate 1,6-phosphomutase (EC 5.4.2.10), encoded by OCPOBL_27330.

Genes: OCPOBL_27280, OCPOBL_27330